Metabolic pathways - Salmonella enterica subsp. enterica serovar Typhimurium var. 5- CFSAN001921 (part 8 of 10)
KEGG pathway setc01100
Organism: Salmonella enterica subsp. enterica serovar Typhimurium var. 5- CFSAN001921 (Prokaryotes > Bacteria > Enterobacteria > Salmonella)
Projected from a reference pathway through KEGG orthologs, so not all of it need apply to this organism.

Further reactions
dAMP <=> Deoxyadenosine. dAMP + H2O <=> Deoxyadenosine + Orthophosphate (R02088, EC 3.1.3.5, 3.1.3.89). Catalysed by 5'-nucleotidase: CFSAN001921_13625; 5'/3'-nucleotidase: surE; 5'-nucleotidase: CFSAN001921_06830; 5'-deoxynucleotidase: CFSAN001921_05135; 5'-nucleotidase / UDP-sugar diphosphatase: ushA.
Deoxyadenosine <=> Deoxyinosine. Deoxyadenosine + H2O <=> Deoxyinosine + Ammonia (R02556, EC 3.5.4.4). Catalysed by adenosine deaminase: CFSAN001921_09820.
Deoxyadenosine <=> Adenine. Deoxyadenosine + Orthophosphate <=> Adenine + 2-Deoxy-D-ribose 1-phosphate (R02557, EC 2.4.2.1). Catalysed by purine-nucleoside phosphorylase: CFSAN001921_04660; purine-nucleoside phosphorylase: deoD.
ATP <=> dATP. ATP + Formate <=> dATP + CO2 + H2O (R11634, EC 1.1.98.6). Catalysed by ribonucleoside-triphosphate reductase (formate): CFSAN001921_18155.
Sulfite <=> Hydrogen sulfide. Sulfite + 3 NADH + 3 H+ <=> Hydrogen sulfide + 3 NAD+ + 3 H2O (R10146). Catalysed by anaerobic sulfite reductase subunit C: CFSAN001921_04020; anaerobic sulfite reductase subunit A: CFSAN001921_04030; anaerobic sulfite reductase subunit B: CFSAN001921_04025.
Dimethyl sulfide <=> Dimethyl sulfoxide. Dimethyl sulfide + Menaquinone + H2O <=> Dimethyl sulfoxide + Menaquinol (R09501, EC 1.8.5.3). Catalysed by anaerobic dimethyl sulfoxide reductase subunit A: CFSAN001921_12380, CFSAN001921_18885; anaerobic dimethyl sulfoxide reductase subunit B: CFSAN001921_09645, CFSAN001921_12375, CFSAN001921_18880; anaerobic dimethyl sulfoxide reductase subunit C: CFSAN001921_12370, CFSAN001921_18875.
L-Methionine <=> Methanethiol. L-Methionine + H2O <=> Methanethiol + Ammonia + 2-Oxobutanoate (R00654, EC 4.4.1.11). Catalysed by methionine-gamma-lyase: CFSAN001921_24600.
L-Methionine <=> L-Methionine S-oxide. L-Methionine + Thioredoxin disulfide + H2O <=> L-Methionine S-oxide + Thioredoxin (R02025, EC 1.8.4.14). Catalysed by L-methionine (R)-S-oxide reductase: CFSAN001921_07855.
Cob(I)yrinate a,c diamide <=> Adenosyl cobyrinate a,c diamide. Cob(I)yrinate a,c diamide + ATP <=> Adenosyl cobyrinate a,c diamide + Triphosphate (R05220, EC 2.5.1.17). Catalysed by cob(I)alamin adenosyltransferase: CFSAN001921_08490.
1-(5'-Phosphoribosyl)-5-amino-4-imidazolecarboxamide <=> 5-Amino-4-imidazolecarboxyamide. 1-(5'-Phosphoribosyl)-5-amino-4-imidazolecarboxamide + Diphosphate <=> 5-Amino-4-imidazolecarboxyamide + 5-Phospho-alpha-D-ribose 1-diphosphate (R04378, EC 2.4.2.7). Catalysed by adenine phosphoribosyltransferase: CFSAN001921_14620.
IMP <=> Inosine. ATP + Inosine <=> ADP + IMP (R01131, EC 2.7.1.73). Catalysed by inosine kinase: CFSAN001921_14580.
Hypoxanthine <=> Deoxyinosine. Deoxyinosine + Orthophosphate <=> Hypoxanthine + 2-Deoxy-D-ribose 1-phosphate (R02748, EC 2.4.2.1). Catalysed by purine-nucleoside phosphorylase: CFSAN001921_04660; purine-nucleoside phosphorylase: deoD.
IMP <=> Hypoxanthine. IMP + Diphosphate <=> Hypoxanthine + 5-Phospho-alpha-D-ribose 1-diphosphate (R01132, EC 2.4.2.8). Catalysed by hypoxanthine phosphoribosyltransferase: CFSAN001921_16560.
IMP <=> GMP. IMP + Ammonia + NADP+ <=> GMP + NADPH + H+ (R01134, EC 1.7.1.7). Catalysed by GMP reductase: CFSAN001921_16710.
Dimethylallyl diphosphate <=> tRNA containing 6-isopentenyladenosine. Dimethylallyl diphosphate + tRNA adenine <=> Diphosphate + tRNA containing 6-isopentenyladenosine (R01122, EC 2.5.1.75). Catalysed by tRNA dimethylallyltransferase: miaA (CFSAN001921_18615).
3-Methyl-2-oxobutanoic acid <=> L-Valine. L-Valine + Pyruvate <=> 3-Methyl-2-oxobutanoic acid + L-Alanine (R01215, EC 2.6.1.66). Catalysed by valine--pyruvate aminotransferase: avtA (CFSAN001921_22120); alanine-synthesizing transaminase: CFSAN001921_05140.
2-Oxobutanoate <=> Propanoyl-CoA. 2-Oxobutanoate + CoA <=> Propanoyl-CoA + Formate (R06987, EC 2.3.1.54). Catalysed by formate C-acetyltransferase: CFSAN001921_00800, CFSAN001921_12340.
alpha-D-Glucose <=> D-Fructose (R00878, EC 5.3.1.5). Catalysed by xylose isomerase: CFSAN001921_22145.
D-Fructose <=> D-Fructose 6-phosphate. ATP + D-Fructose <=> ADP + D-Fructose 6-phosphate (R00760, EC 2.7.1.4). Catalysed by fructokinase: CFSAN001921_15075.
D-Fructose 1-phosphate <=> Glycerone phosphate. D-Fructose 1-phosphate <=> Glycerone phosphate + D-Glyceraldehyde (R02568, EC 4.1.2.13). Catalysed by fructose-bisphosphate aldolase, class II: CFSAN001921_01690; fructose-bisphosphate aldolase, class I: CFSAN001921_06085.
D-Fructose 1-phosphate <=> D-Fructose 1,6-bisphosphate. ATP + D-Fructose 1-phosphate <=> ADP + D-Fructose 1,6-bisphosphate (R13203, EC 2.7.1.56). Catalysed by 1-phosphofructokinase: fruK (CFSAN001921_05755).
D-Mannose <=> D-Mannose 6-phosphate. Protein N(pi)-phospho-L-histidine + D-Mannose <=> Protein histidine + D-Mannose 6-phosphate (R02630, EC 2.7.1.191). Catalysed by mannose PTS system EIIA component: CFSAN001921_14150; mannose PTS system EIIAB component: CFSAN001921_07940; mannose PTS system EIIC component: CFSAN001921_07935; mannose PTS system EIID component: CFSAN001921_07930.
D-Fructose <=> D-Fructose 1-phosphate. Protein N(pi)-phospho-L-histidine + D-Fructose <=> Protein histidine + D-Fructose 1-phosphate (R03232, EC 2.7.1.202). Catalysed by fructose PTS system EIIBC or EIIC component: CFSAN001921_00735, CFSAN001921_05760, CFSAN001921_21135.
alpha-D-Glucose <=> beta-D-Glucose (R01602, EC 5.1.3.3). Catalysed by aldose 1-epimerase: galM, CFSAN001921_20340.
beta-D-Glucose <=> beta-D-Glucose 6-phosphate. ATP + beta-D-Glucose <=> ADP + beta-D-Glucose 6-phosphate (R01600, EC 2.7.1.2). Catalysed by glucokinase: glk.
alpha-D-Glucose 6-phosphate <=> alpha-D-Glucose. Protein N(pi)-phospho-L-histidine + D-Glucose <=> Protein histidine + alpha-D-Glucose 6-phosphate (R02738, EC 2.7.1.199). Catalysed by sugar PTS system EIIA component: CFSAN001921_04600; glucose PTS system EIICB or EIICBA component: CFSAN001921_11160; glucose PTS system EIICBA or EIICB component: CFSAN001921_03325.
CTP <=> CMP. CTP + H2O <=> CMP + Diphosphate (R00515, EC 3.6.1.65, 3.6.1.9, 3.6.1.-). Catalysed by nucleoside triphosphate diphosphatase: mazG; nucleoside triphosphate pyrophosphatase: CFSAN001921_00130; (d)CTP diphosphatase: CFSAN001921_10650.
CMP <=> Cytosine. CMP + H2O <=> Cytosine + D-Ribose 5-phosphate (R00510, EC 3.2.2.10). Catalysed by pyrimidine/purine-5'-nucleotide nucleosidase: CFSAN001921_02225.
CMP <=> Cytidine. CMP + H2O <=> Cytidine + Orthophosphate (R00511, EC 3.1.3.5, 3.1.3.-). Catalysed by 5'-nucleotidase: CFSAN001921_13625; 5'/3'-nucleotidase: surE; pyrimidine 5'-nucleotidase: CFSAN001921_17630; 5'-nucleotidase / UDP-sugar diphosphatase: ushA.
Cytidine <=> Uridine. Cytidine + H2O <=> Uridine + Ammonia (R01878, EC 3.5.4.5). Catalysed by cytidine deaminase: CFSAN001921_05870.
Uridine <=> Uracil. Uridine + H2O <=> Uracil + D-Ribose (R01080, EC 3.2.2.3, 3.2.2.8). Catalysed by pyrimidine-specific ribonucleoside hydrolase: rihA (CFSAN001921_13725); non-specific riboncleoside hydrolase: CFSAN001921_17165.
Uracil <=> Cytosine. Cytosine + H2O <=> Uracil + Ammonia (R00974, EC 3.5.4.1). Catalysed by cytosine/creatinine deaminase: CFSAN001921_00320.
Cytidine <=> Cytosine. Cytidine + H2O <=> Cytosine + D-Ribose (R02137, EC 3.2.2.8). Catalysed by pyrimidine-specific ribonucleoside hydrolase: rihA; non-specific riboncleoside hydrolase: CFSAN001921_17165.
Cytidine <=> Cytosine. Cytidine + Orthophosphate <=> Cytosine + alpha-D-Ribose 1-phosphate (R02296, EC 2.4.2.2). Catalysed by purine/pyrimidine-nucleoside phosphorylase: CFSAN001921_15085.
CMP <=> Cytidine. ATP + Cytidine <=> ADP + CMP (R00513, EC 2.7.1.48). Catalysed by uridine kinase: CFSAN001921_06170.
CMP <=> Cytidine. UTP + Cytidine <=> UDP + CMP (R00516). Catalysed by uridine kinase: CFSAN001921_06170.
CMP <=> Cytidine. GTP + Cytidine <=> GDP + CMP (R00517, EC 2.7.1.48). Catalysed by uridine kinase: CFSAN001921_06170.
CMP <=> Cytidine. dATP + Cytidine <=> dADP + CMP (R01548). Catalysed by uridine kinase: CFSAN001921_06170.
CMP <=> Cytidine. dGTP + Cytidine <=> dGDP + CMP (R02091). Catalysed by uridine kinase: CFSAN001921_06170.
CMP <=> Cytidine. dCTP + Cytidine <=> dCDP + CMP (R02371). Catalysed by uridine kinase: CFSAN001921_06170.
CMP <=> Cytidine. dUTP + Cytidine <=> dUDP + CMP (R02372). Catalysed by uridine kinase: CFSAN001921_06170.
CDP <=> CMP. ATP + CMP <=> ADP + CDP (R00512, EC 2.7.4.25). Catalysed by CMP/dCMP kinase: cmk (CFSAN001921_12305).
dCTP <=> dCMP. dCTP + H2O <=> dCMP + Diphosphate (R01668, EC 3.6.1.65). Catalysed by (d)CTP diphosphatase: CFSAN001921_10650.
dCTP <=> dUTP. dCTP + H2O <=> dUTP + Ammonia (R02325, EC 3.5.4.13). Catalysed by dCTP deaminase: CFSAN001921_06175.
dUDP <=> dUMP. ATP + dUMP <=> ADP + dUDP (R02098, EC 2.7.4.9). Catalysed by dTMP kinase: CFSAN001921_11175.
dUTP <=> UTP. UTP + Formate <=> dUTP + CO2 + H2O (R11635, EC 1.1.98.6). Catalysed by ribonucleoside-triphosphate reductase (formate): CFSAN001921_18155.
CTP <=> dCTP. CTP + Formate <=> dCTP + CO2 + H2O (R11636, EC 1.1.98.6). Catalysed by ribonucleoside-triphosphate reductase (formate): CFSAN001921_18155.
Glutaconyl-1-CoA <=> Crotonoyl-CoA. Glutaconyl-1-CoA <=> Crotonoyl-CoA + CO2 (R03028, EC 1.3.8.6, 7.2.4.5). Catalysed by carboxybiotin decarboxylase: CFSAN001921_00235, CFSAN001921_13185, CFSAN001921_17150.
D-Lysine <=> Cadaverine. D-Lysine <=> Cadaverine + CO2 (R12305, EC 4.1.1.116). Catalysed by D-ornithine/D-lysine decarboxylase: CFSAN001921_04990.
L-Serine <=> D-Serine (R00589, EC 5.1.1.10). Catalysed by amino-acid racemase: CFSAN001921_01990.
D-Serine <=> Pyruvate. D-Serine <=> Pyruvate + Ammonia (R00221, EC 4.3.1.18). Catalysed by D-serine dehydratase: CFSAN001921_21425.
L-Serine <=> Dehydroalanine. L-Serine <=> Dehydroalanine + H2O (R00590, EC 4.3.1.17). Catalysed by L-serine dehydratase: CFSAN001921_00805, CFSAN001921_02215, CFSAN001921_05805, CFSAN001921_07955.
L-Serine <=> 5,10-Methylenetetrahydromethanopterin. L-Serine + 5,6,7,8-Tetrahydromethanopterin <=> 5,10-Methylenetetrahydromethanopterin + Glycine + H2O (R09099, EC 2.1.2.1). Catalysed by glycine hydroxymethyltransferase: glyA.
D-Glycerate <=> 2-Hydroxy-3-oxopropanoate. D-Glycerate + NAD+ <=> 2-Hydroxy-3-oxopropanoate + NADH + H+ (R01745, EC 1.1.1.60). Catalysed by 2-hydroxy-3-oxopropionate reductase: garR (CFSAN001921_00770), CFSAN001921_14430.
D-Glycerate <=> 2-Hydroxy-3-oxopropanoate. D-Glycerate + NADP+ <=> 2-Hydroxy-3-oxopropanoate + NADPH + H+ (R01747, EC 1.1.1.60). Catalysed by 2-hydroxy-3-oxopropionate reductase: garR, CFSAN001921_14430.
Chitobiose <=> N-Acetyl-D-glucosamine. Chitobiose + H2O <=> 2 N-Acetyl-D-glucosamine (R00022, EC 3.2.1.52). Catalysed by beta-N-acetylhexosaminidase: CFSAN001921_11130.
Uroporphyrinogen I <=> Coproporphyrinogen I. Uroporphyrinogen I <=> Coproporphyrinogen I + 4 CO2 (R04972, EC 4.1.1.37). Catalysed by uroporphyrinogen decarboxylase: hemE.
Heme <=> Heme O. Heme + H2O + trans,trans-Farnesyl diphosphate <=> Heme O + Diphosphate (R07411, EC 2.5.1.141). Catalysed by heme o synthase: CFSAN001921_14835.
Hydroxyproline <=> L-1-Pyrroline-3-hydroxy-5-carboxylate. Hydroxyproline + NAD+ <=> L-1-Pyrroline-3-hydroxy-5-carboxylate + NADH + H+ (R03291, EC 1.5.1.2). Catalysed by pyrroline-5-carboxylate reductase: CFSAN001921_15110.
Hydroxyproline <=> L-1-Pyrroline-3-hydroxy-5-carboxylate. Hydroxyproline + NADP+ <=> L-1-Pyrroline-3-hydroxy-5-carboxylate + NADPH + H+ (R03293, EC 1.5.1.2). Catalysed by pyrroline-5-carboxylate reductase: CFSAN001921_15110.
alpha-D-Ribose 1-phosphate <=> D-Ribose 5-phosphate (R01057, EC 5.4.2.2, 5.4.2.7). Catalysed by phosphoglucomutase: CFSAN001921_13540; phosphopentomutase: CFSAN001921_17580.
UMP <=> UTP. UTP + H2O <=> UMP + Diphosphate (R00662, EC 3.6.1.9, 3.6.1.-). Catalysed by nucleoside triphosphate diphosphatase: mazG; nucleoside triphosphate pyrophosphatase: CFSAN001921_00130; UTP pyrophosphatase: CFSAN001921_00900.
UMP <=> Uridine. UMP + H2O <=> Uridine + Orthophosphate (R00963, EC 3.1.3.5, 3.1.3.-). Catalysed by 5'-nucleotidase: CFSAN001921_13625; 5'/3'-nucleotidase: surE; pyrimidine 5'-nucleotidase: CFSAN001921_17630; 5'-nucleotidase / UDP-sugar diphosphatase: ushA.
UMP <=> Uracil. UMP + Diphosphate <=> Uracil + 5-Phospho-alpha-D-ribose 1-diphosphate (R00966, EC 2.4.2.9). Catalysed by uracil phosphoribosyltransferase: upp (CFSAN001921_04275).
UMP <=> Uridine. UTP + Uridine <=> UDP + UMP (R00967). Catalysed by uridine kinase: CFSAN001921_06170.
UMP <=> Uridine. GTP + Uridine <=> GDP + UMP (R00968, EC 2.7.1.48). Catalysed by uridine kinase: CFSAN001921_06170.
UMP <=> Uridine. ITP + Uridine <=> IDP + UMP (R00970). Catalysed by uridine kinase: CFSAN001921_06170.
UMP <=> Uridine. dGTP + Uridine <=> dGDP + UMP (R01880). Catalysed by uridine kinase: CFSAN001921_06170.
UMP <=> Uridine. dTTP + Uridine <=> dTDP + UMP (R02097). Catalysed by uridine kinase: CFSAN001921_06170.
UMP <=> Uridine. dCTP + Uridine <=> dCDP + UMP (R02327). Catalysed by uridine kinase: CFSAN001921_06170.
UMP <=> Uridine. dUTP + Uridine <=> dUDP + UMP (R02332). Catalysed by uridine kinase: CFSAN001921_06170.
UMP <=> Uracil. UMP + H2O <=> Uracil + D-Ribose 5-phosphate (R12955, EC 3.2.2.10). Catalysed by pyrimidine/purine-5'-nucleotide nucleosidase: CFSAN001921_02225.
Riboflavin <=> FMN. FMN + H2O <=> Riboflavin + Orthophosphate (R00548, EC 3.1.3.102, 3.1.3.2). Catalysed by acid phosphatase (class B): aphA (CFSAN001921_19170); acid phosphatase (class A): CFSAN001921_18825; FMN hydrolase / 5-amino-6-(5-phospho-D-ribitylamino)uracil phosphatase: CFSAN001921_12670; FMN hydrolase / 5-amino-6-(5-phospho-D-ribitylamino)uracil phosphatase: CFSAN001921_20685.
Thiamin diphosphate <=> Thiamin monophosphate. Thiamin diphosphate + H2O <=> Thiamin monophosphate + Orthophosphate (R00615, EC 3.6.1.-). Catalysed by ribosome biogenesis GTPase / thiamine phosphate phosphatase: CFSAN001921_18670.
Thiamin diphosphate <=> Thiamin triphosphate. Thiamin diphosphate + ADP <=> Thiamin triphosphate + AMP (R11319, EC 2.7.4.3). Catalysed by adenylate kinase: adk.
Inositol 1-phosphate <=> myo-Inositol. Inositol 1-phosphate + H2O <=> myo-Inositol + Orthophosphate (R01185, EC 3.1.3.25). Catalysed by myo-inositol-1(or 4)-monophosphatase: CFSAN001921_04040.
myo-Inositol <=> 2,4,6/3,5-Pentahydroxycyclohexanone. myo-Inositol + NAD+ <=> 2,4,6/3,5-Pentahydroxycyclohexanone + NADH + H+ (R01183, EC 1.1.1.18). Catalysed by myo-inositol 2-dehydrogenase / D-chiro-inositol 1-dehydrogenase: CFSAN001921_18250, CFSAN001921_18280.
2,4,6/3,5-Pentahydroxycyclohexanone <=> 3D-3,5/4-Trihydroxycyclohexane-1,2-dione. 2,4,6/3,5-Pentahydroxycyclohexanone <=> 3D-3,5/4-Trihydroxycyclohexane-1,2-dione + H2O (R02782, EC 4.2.1.44). Catalysed by inosose dehydratase: CFSAN001921_18285.
3D-3,5/4-Trihydroxycyclohexane-1,2-dione <=> 5-Deoxy-D-glucuronate. 3D-3,5/4-Trihydroxycyclohexane-1,2-dione + H2O <=> 5-Deoxy-D-glucuronate (R08603, EC 3.7.1.22). Catalysed by 3D-(3,5/4)-trihydroxycyclohexane-1,2-dione acylhydrolase (decyclizing): CFSAN001921_18255.
5-Deoxy-D-glucuronate <=> 2-Deoxy-5-keto-D-gluconic acid (R08503, EC 5.3.1.30). Catalysed by 5-deoxy-glucuronate isomerase: CFSAN001921_18300.
Menaquinone <=> Menaquinol. Menaquinone + H+ + NADH <=> Menaquinol + NAD+ (R02964, EC 1.6.5.2). Catalysed by NAD(P)H dehydrogenase (quinone): CFSAN001921_11585; NAD(P)H dehydrogenase (quinone): CFSAN001921_18415.
2-Polyprenyl-6-methoxyphenol <=> 2-Polyprenyl-6-methoxy-1,4-benzoquinone. 2-Polyprenyl-6-methoxyphenol + Oxygen <=> 2-Polyprenyl-6-methoxy-1,4-benzoquinone + H2O (R08773, EC 1.14.13.-). Catalysed by 2-octaprenyl-6-methoxyphenol hydroxylase: CFSAN001921_01750.
2-Polyprenyl-6-methoxy-1,4-benzoquinone <=> 2-Polyprenyl-3-methyl-6-methoxy-1,4-benzoquinone. 2-Polyprenyl-6-methoxy-1,4-benzoquinone + S-Adenosyl-L-methionine <=> 2-Polyprenyl-3-methyl-6-methoxy-1,4-benzoquinone + S-Adenosyl-L-homocysteine (R08774). Catalysed by demethylmenaquinone methyltransferase / 2-methoxy-6-polyprenyl-1,4-benzoquinol methylase: ubiE.
2-Polyprenyl-3-methyl-6-methoxy-1,4-benzoquinone <=> 2-Polyprenyl-3-methyl-5-hydroxy-6-methoxy-1,4-benzoquinone. 2-Polyprenyl-3-methyl-6-methoxy-1,4-benzoquinone + Reduced acceptor + Oxygen <=> 2-Polyprenyl-3-methyl-5-hydroxy-6-methoxy-1,4-benzoquinone + Acceptor + H2O (R08775, EC 1.14.13.-). Catalysed by 3-demethoxyubiquinol 3-hydroxylase: ubiF.
Links Ubiquinol and Ubiquinone. 2 Ubiquinol + Oxygen + 4 H+ <=> 2 Ubiquinone + 2 H2O + 4 H+ (R11325, EC 7.1.1.7). Catalysed by cytochrome bd ubiquinol oxidase subunit I: CFSAN001921_08125, CFSAN001921_13330, CFSAN001921_15245; cytochrome bd ubiquinol oxidase subunit II: CFSAN001921_08120, CFSAN001921_13325, CFSAN001921_15240.
Links Ubiquinol and Ubiquinone. 2 Ubiquinol + Oxygen + 8 H+ <=> 2 Ubiquinone + 2 H2O + 8 H+ (R11335, EC 7.1.1.3). Catalysed by cytochrome o ubiquinol oxidase subunit II: CFSAN001921_14815; cytochrome o ubiquinol oxidase subunit I: CFSAN001921_14820.
meso-2,6-Diaminoheptanedioate <=> UDP-N-acetylmuramoyl-L-alanyl-gamma-D-glutamyl-meso-2,6-diaminopimelate. ATP + UDP-N-acetylmuramoyl-L-alanyl-D-glutamate + meso-2,6-Diaminoheptanedioate <=> ADP + Orthophosphate + UDP-N-acetylmuramoyl-L-alanyl-gamma-D-glutamyl-meso-2,6-diaminopimelate (R02788, EC 6.3.2.13). Catalysed by UDP-N-acetylmuramoyl-L-alanyl-D-glutamate--2,6-diaminopimelate ligase: murE (CFSAN001921_16805).
UDP-N-acetylmuramoyl-L-alanyl-gamma-D-glutamyl-meso-2,6-diaminopimelate <=> UDP-N-acetylmuramoyl-L-alanyl-D-glutamyl-6-carboxy-L-lysyl-D-alanyl-D-alanine. ATP + UDP-N-acetylmuramoyl-L-alanyl-gamma-D-glutamyl-meso-2,6-diaminopimelate + D-Alanyl-D-alanine <=> ADP + Orthophosphate + UDP-N-acetylmuramoyl-L-alanyl-D-glutamyl-6-carboxy-L-lysyl-D-alanyl-D-alanine (R04617, EC 6.3.2.10). Catalysed by UDP-N-acetylmuramoyl-tripeptide--D-alanyl-D-alanine ligase: murF (CFSAN001921_16800).
UDP-N-acetylmuramoyl-L-alanyl-D-glutamyl-6-carboxy-L-lysyl-D-alanyl-D-alanine <=> Undecaprenyl-diphospho-N-acetylmuramoyl-L-alanyl-D-glutamyl-meso-2,6-diaminopimeloyl-D-alanyl-D-alanine. UDP-N-acetylmuramoyl-L-alanyl-D-glutamyl-6-carboxy-L-lysyl-D-alanyl-D-alanine + di-trans,poly-cis-Undecaprenyl phosphate <=> UMP + Undecaprenyl-diphospho-N-acetylmuramoyl-L-alanyl-D-glutamyl-meso-2,6-diaminopimeloyl-D-alanyl-D-alanine (R05630, EC 2.7.8.13). Catalysed by phospho-N-acetylmuramoyl-pentapeptide-transferase: mraY (CFSAN001921_16795).
Undecaprenyl-diphospho-N-acetylmuramoyl-L-alanyl-D-glutamyl-meso-2,6-diaminopimeloyl-D-alanyl-D-alanine <=> Undecaprenyl-diphospho-N-acetylmuramoyl-(N-acetylglucosamine)-L-alanyl-D-glutamyl-meso-2,6-diaminopimeloyl-D-alanyl-D-alanine. Undecaprenyl-diphospho-N-acetylmuramoyl-L-alanyl-D-glutamyl-meso-2,6-diaminopimeloyl-D-alanyl-D-alanine + UDP-N-acetyl-alpha-D-glucosamine <=> Undecaprenyl-diphospho-N-acetylmuramoyl-(N-acetylglucosamine)-L-alanyl-D-glutamyl-meso-2,6-diaminopimeloyl-D-alanyl-D-alanine + UDP (R05032, EC 2.4.1.227). Catalysed by UDP-N-acetylglucosamine--N-acetylmuramyl-(pentapeptide) pyrophosphoryl-undecaprenol N-acetylglucosamine transferase: murG (CFSAN001921_16780).
UDP-glucose <=> D-Glucose 1-phosphate. UDP-glucose + H2O <=> UMP + D-Glucose 1-phosphate (R00287, EC 3.6.1.9). Catalysed by nucleoside triphosphate diphosphatase: mazG.
Sucrose <=> D-Glucose + D-Fructose. Sucrose + H2O <=> D-Fructose + D-Glucose (R00801, EC 3.2.1.20). Catalysed by alpha-glucosidase: CFSAN001921_15030.
alpha,alpha-Trehalose <=> D-Glucose. alpha,alpha-Trehalose + H2O <=> 2 D-Glucose (R00010, EC 3.2.1.28). Catalysed by alpha,alpha-trehalase: treA (CFSAN001921_08105), treF (CFSAN001921_22435).
UDP-glucose <=> alpha,alpha'-Trehalose 6-phosphate. UDP-glucose + alpha-D-Glucose 6-phosphate <=> UDP + alpha,alpha'-Trehalose 6-phosphate (R02737, EC 2.4.1.15). Catalysed by trehalose 6-phosphate synthase: CFSAN001921_07425.
alpha,alpha'-Trehalose 6-phosphate <=> D-Glucose. H2O + alpha,alpha'-Trehalose 6-phosphate <=> D-Glucose + D-Glucose 6-phosphate (R00837, EC 3.2.1.93). Catalysed by trehalose-6-phosphate hydrolase: CFSAN001921_18150.
alpha,alpha'-Trehalose 6-phosphate <=> alpha,alpha-Trehalose. alpha,alpha'-Trehalose 6-phosphate + H2O <=> alpha,alpha-Trehalose + Orthophosphate (R02778, EC 3.1.3.12). Catalysed by trehalose 6-phosphate phosphatase: CFSAN001921_07420.
UDP-glucose <=> Cellulose. UDP-glucose + Cellulose <=> UDP + Cellulose (R02889, EC 2.4.1.12). Catalysed by cellulose synthase (UDP-forming): bcsA (CFSAN001921_22355).
Cellobiose <=> D-Glucose. Cellobiose + H2O <=> 2 D-Glucose (R00306, EC 3.2.1.21). Catalysed by beta-glucosidase: CFSAN001921_05955.
Cellodextrin <=> Cellobiose. Cellodextrin + (n-2) H2O <=> (n-2) D-Glucose + Cellobiose (R02887, EC 3.2.1.21). Catalysed by beta-glucosidase: CFSAN001921_05955.
beta-D-Glucoside <=> D-Glucose. beta-D-Glucoside + H2O <=> D-Glucose + ROH (R03527, EC 3.2.1.21). Catalysed by beta-glucosidase: CFSAN001921_05955.
D-Glucarate <=> 5-Dehydro-4-deoxy-D-glucarate. D-Glucarate <=> 5-Dehydro-4-deoxy-D-glucarate + H2O (R02752, EC 4.2.1.40). Catalysed by glucarate dehydratase: gudD (CFSAN001921_02270).
5-Dehydro-4-deoxy-D-glucarate <=> 2-Hydroxy-3-oxopropanoate. 5-Dehydro-4-deoxy-D-glucarate <=> Pyruvate + 2-Hydroxy-3-oxopropanoate (R02754, EC 4.1.2.20). Catalysed by 2-dehydro-3-deoxyglucarate aldolase: CFSAN001921_00765.
D-Glucarate <=> 2-Dehydro-3-deoxy-D-glucarate. D-Glucarate <=> 2-Dehydro-3-deoxy-D-glucarate + H2O (R08056, EC 4.2.1.40). Catalysed by glucarate dehydratase: gudD.
L-Gulonate <=> D-Fructuronate. L-Gulonate + NAD+ <=> D-Fructuronate + NADH + H+ (R10848, EC 1.1.1.380). Catalysed by L-gulonate 5-dehydrogenase: CFSAN001921_09600.
3-Dehydro-L-gulonate <=> (4R,5S)-4,5,6-Trihydroxy-2,3-dioxohexanoate. 3-Dehydro-L-gulonate + NAD+ <=> (4R,5S)-4,5,6-Trihydroxy-2,3-dioxohexanoate + NADH + H+ (R02637, EC 1.1.1.130). Catalysed by 3-dehydro-L-gulonate 2-dehydrogenase: CFSAN001921_22105.
3-Dehydro-L-gulonate <=> (4R,5S)-4,5,6-Trihydroxy-2,3-dioxohexanoate. 3-Dehydro-L-gulonate + NADP+ <=> (4R,5S)-4,5,6-Trihydroxy-2,3-dioxohexanoate + NADPH + H+ (R02639, EC 1.1.1.130). Catalysed by 3-dehydro-L-gulonate 2-dehydrogenase: CFSAN001921_22105.
3-Dehydro-L-gulonate <=> 3-Dehydro-L-gulonate 6-phosphate. 3-Dehydro-L-gulonate + ATP <=> 3-Dehydro-L-gulonate 6-phosphate + ADP (R07127, EC 2.7.1.53). Catalysed by L-xylulokinase: CFSAN001921_22075.
L-Xylulose <=> L-Xylulose 5-phosphate. ATP + L-Xylulose <=> ADP + L-Xylulose 5-phosphate (R01901, EC 2.7.1.53). Catalysed by L-xylulokinase: CFSAN001921_22075.
L-Xylulose <=> L-Xylulose 1-phosphate. ATP + L-Xylulose <=> ADP + L-Xylulose 1-phosphate (R01902, EC 2.7.1.5). Catalysed by rhamnulokinase: rhaB (CFSAN001921_20190).
L-Xylulose 1-phosphate <=> Glycolaldehyde. L-Xylulose 1-phosphate <=> Glycerone phosphate + Glycolaldehyde (R01785, EC 4.1.2.19). Catalysed by rhamnulose-1-phosphate aldolase: CFSAN001921_20200.
L-Arabinose <=> L-Ribulose (R01761, EC 5.3.1.4). Catalysed by L-arabinose isomerase: CFSAN001921_16915.
O-Succinyl-L-homoserine <=> 2-Oxobutanoate. O-Succinyl-L-homoserine + H2O <=> 2-Oxobutanoate + Succinate + Ammonia (R00999, EC 2.5.1.48). Catalysed by cystathionine gamma-synthase: CFSAN001921_19915.
O-Succinyl-L-homoserine <=> L-Homocysteine. O-Succinyl-L-homoserine + Hydrogen sulfide <=> L-Homocysteine + Succinate (R01288, EC 2.5.1.48). Catalysed by cystathionine gamma-synthase: CFSAN001921_19915.
Indolepyruvate <=> Indole-3-acetaldehyde. Indolepyruvate <=> Indole-3-acetaldehyde + CO2 (R01974, EC 4.1.1.74). Catalysed by indolepyruvate decarboxylase: CFSAN001921_04750.
3,4-Dihydroxyphenylacetaldehyde <=> 3,4-Dihydroxyphenylacetate. 3,4-Dihydroxyphenylacetaldehyde + NAD+ + H2O <=> 3,4-Dihydroxyphenylacetate + NADH + H+ (R03300, EC 1.2.1.39). Catalysed by phenylacetaldehyde dehydrogenase: CFSAN001921_01380.
3-Hydroxyanthranilate <=> Cinnavalininate. 2 3-Hydroxyanthranilate + 4 Oxygen <=> Cinnavalininate + 2 Superoxide + 2 Hydrogen peroxide + 2 H+ (R02670, EC 1.11.1.21, 1.11.1.6). Catalysed by catalase: katE (CFSAN001921_10565); catalase-peroxidase: CFSAN001921_19880.
Nicotinate D-ribonucleotide <=> Nicotinate. Nicotinate D-ribonucleotide + Diphosphate + ADP + Orthophosphate <=> Nicotinate + 5-Phospho-alpha-D-ribose 1-diphosphate + ATP + H2O + H+ (R01724, EC 6.3.4.21). Catalysed by nicotinate phosphoribosyltransferase: CFSAN001921_12180.
Nicotinate <=> Nicotinamide. Nicotinamide + H2O <=> Nicotinate + Ammonia (R01268, EC 3.5.1.19). Catalysed by nicotinamidase/pyrazinamidase: CFSAN001921_10690.
Nicotinate D-ribonucleotide <=> Deamino-NAD+. Deamino-NAD+ + H2O <=> AMP + Nicotinate D-ribonucleotide (R03004, EC 3.6.1.22, 3.6.1.9). Catalysed by NAD+ diphosphatase: nudC (CFSAN001921_19600); nucleoside triphosphate diphosphatase: mazG.
Nicotinate D-ribonucleotide <=> Nicotinate D-ribonucleoside. Nicotinate D-ribonucleotide + H2O <=> Nicotinate D-ribonucleoside + Orthophosphate (R03346, EC 3.1.3.5). Catalysed by 5'-nucleotidase: CFSAN001921_13625; 5'/3'-nucleotidase: surE; 5'-nucleotidase / UDP-sugar diphosphatase: ushA.
Nicotinate D-ribonucleoside <=> Nicotinate. Nicotinate D-ribonucleoside + Orthophosphate <=> Nicotinate + alpha-D-Ribose 1-phosphate + H+ (R02295, EC 2.4.2.1). Catalysed by purine-nucleoside phosphorylase: CFSAN001921_04660; purine-nucleoside phosphorylase: deoD.
NAD+ <=> NADP+. ATP + NAD+ <=> ADP + NADP+ (R00104, EC 2.7.1.23). Catalysed by NAD+ kinase: ppnK (CFSAN001921_03620).
NAD+ <=> NADP+. NADPH + NAD+ <=> NADP+ + NADH (R00112, EC 1.6.1.1). Catalysed by NAD(P) transhydrogenase: CFSAN001921_19790.
NAD+ <=> Nicotinamide. NAD+ + Histone N6-acetyl-L-lysine + H2O <=> Nicotinamide + Histone-L-lysine + O-Acetyl-ADP-ribose + H+ (R10633, EC 2.3.1.286). Catalysed by NAD-dependent protein deacetylase/lipoamidase: CFSAN001921_11070.
NAD+ <=> Nicotinamide. NAD+ + Protein N6-acetyl-L-lysine + H2O <=> Nicotinamide + Protein lysine + O-Acetyl-ADP-ribose + H+ (R10634, EC 2.3.1.286). Catalysed by NAD-dependent protein deacetylase/lipoamidase: CFSAN001921_11070.
NAD+ <=> NADP+. NADPH + NAD+ + H+ <=> NADP+ + NADH + H+ (R13176, EC 7.1.1.1). Catalysed by proton-translocating NAD(P)+ transhydrogenase subunit alpha: pntA (CFSAN001921_09745); proton-translocating NAD(P)+ transhydrogenase subunit beta: pntB (CFSAN001921_09740).
dGDP <=> dGTP. dGTP + Pyruvate <=> dGDP + Phosphoenolpyruvate (R01858, EC 2.7.1.40). Catalysed by pyruvate kinase: CFSAN001921_07625, CFSAN001921_10255.
dGDP <=> dGMP. ATP + dGMP <=> ADP + dGDP (R02090, EC 2.7.4.8). Catalysed by guanylate kinase: gmk.
dCDP <=> dCMP. ATP + dCMP <=> ADP + dCDP (R01665, EC 2.7.4.25). Catalysed by CMP/dCMP kinase: cmk.
2-(alpha-D-Mannosyl)-3-phosphoglycerate <=> 2-O-(alpha-D-Mannosyl)-D-glycerate. 2-(alpha-D-Mannosyl)-3-phosphoglycerate + H2O <=> 2-O-(alpha-D-Mannosyl)-D-glycerate + Orthophosphate (R05790, EC 3.1.3.70). Catalysed by mannosyl-3-phosphoglycerate phosphatase: CFSAN001921_07140.
L-Alanine <=> D-Alanine (R00401, EC 5.1.1.1). Catalysed by alanine racemase: CFSAN001921_08075, alr (CFSAN001921_19180).
Formate <=> CO2. Formate + NAD+ <=> H+ + CO2 + NADH (R00519, EC 1.17.1.9). Catalysed by formate dehydrogenase major subunit: CFSAN001921_20245, CFSAN001921_20250; formate dehydrogenase iron-sulfur subunit: CFSAN001921_20255; formate dehydrogenase subunit gamma: CFSAN001921_20260.
L-Citrulline <=> L-Arginine. L-Arginine + H2O <=> L-Citrulline + Ammonia (R00552, EC 3.5.3.6). Catalysed by arginine deiminase: CFSAN001921_18090.
L-Arginine <=> D-Arginine (R00567, EC 5.1.1.10). Catalysed by amino-acid racemase: CFSAN001921_01990.
Indole <=> L-Tryptophan. L-Serine + Indole <=> L-Tryptophan + H2O (R00674, EC 4.2.1.20). Catalysed by tryptophan synthase alpha chain: CFSAN001921_08450; tryptophan synthase beta chain: CFSAN001921_08455.
3-Dehydroshikimate <=> Shikimate. Shikimate + NAD+ <=> 3-Dehydroshikimate + NADH + H+ (R06847, EC 1.1.1.282). Catalysed by quinate/shikimate dehydrogenase: CFSAN001921_10345.
Pyridoxal phosphate <=> Pyridoxamine phosphate. Pyridoxamine phosphate + H2O + Oxygen <=> Pyridoxal phosphate + Ammonia + Hydrogen peroxide (R00277, EC 1.4.3.5). Catalysed by pyridoxamine 5'-phosphate oxidase: CFSAN001921_09900.
Pyridoxamine phosphate <=> Pyridoxamine. ATP + Pyridoxamine <=> ADP + Pyridoxamine phosphate (R02493, EC 2.7.1.35). Catalysed by pyridoxine kinase: pdxK, CFSAN001921_09890.
D-Glucono-1,5-lactone <=> D-Glucose. D-Glucose + Ubiquinone <=> D-Glucono-1,5-lactone + Ubiquinol (R06620, EC 1.1.5.2). Catalysed by quinoprotein glucose dehydrogenase: CFSAN001921_16565.
